Lachnospiraceae_bacterium_JC7_SEED_model (LuisSoares/MMinte): Vitamin B6 metabolism
Organism: Lachnospiraceae bacterium JC7
9 reactions and 7 genes.
The model file names no subsystems; reactions are grouped by the subsystem or pathway that their identifiers have in BiGG, VMH, KEGG or MetaCyc, so a group may be only a fragment of its pathway.

1. D-erythrose 4-phosphate:NAD+ oxidoreductase, EC 1.2.1.72
   H2O + NAD + D-Erythrose4-phosphate => NADH + 2 H+ + 4-Phosphoerythronate  (cytosol_0)
   Genes: fig|1165092.3.peg.1430 or fig|1165092.3.peg.2784

2. NAD-dependent threonine 4-phosphate dehydrogenase, EC 1.1.1.262
   NAD + 4-(Phosphonooxy)-threonine <=> NADH + H+ + 2-Amino-3-oxo-4-phosphonooxybutyrate  (cytosol_0)
   Genes: fig|1165092.3.peg.1721 or fig|1165092.3.peg.1721

3. rxn05116
   H+ + 2-Amino-3-oxo-4-phosphonooxybutyrate => CO2 + 3-Amino-2-oxopropyl phosphate  (cytosol_0)
   Genes: fig|1165092.3.peg.1721

4. ATP:pyridoxal 5'-phosphotransferase, EC 2.7.1.35
   ATP + Pyridoxal <=> ADP + Pyridoxal phosphate + H+  (cytosol_0)
   Genes: fig|1165092.3.peg.198

5. O-Phospho-4-hydroxy-L-threonine phospho-lyase (adding water), EC 4.2.3.1
   H2O + 4-(Phosphonooxy)-threonine => Phosphate + 4-Hydroxy-L-threonine  (cytosol_0)
   Genes: RefSeq.1165092.3.ALYD01000069.CDS.1.1460.rev

6. ATP pyridoxine 5 phosphotransferase, EC 2.7.1.-, 2.7.1.35
   ATP + Pyridoxol <=> ADP + H+ + Pyridoxine phosphate  (cytosol_0)
   Genes: fig|1165092.3.peg.198

7. ATP:pyridoxal 5'-phosphotransferase, EC 2.7.1.35
   ATP + PM <=> ADP + H+ + Pyridoxamine phosphate  (cytosol_0)
   Genes: fig|1165092.3.peg.198

8. O-Phospho-4-hydroxy-L-threonine:2-oxoglutarate aminotransferase, EC 2.6.1.52
   2-Oxoglutarate + 4-(Phosphonooxy)-threonine <=> L-Glutamate + 2-Oxo-3-hydroxy-4-phosphobutanoate  (cytosol_0)
   Genes: RefSeq.1165092.3.ALYD01000031.CDS.12748.13830.rev or fig|1165092.3.peg.2296

9. Pyridoxal 5 phosphate synthase
   L-Glutamine + Glyceraldehyde3-phosphate + D-Ribulose5-phosphate => H+ + 3 H2O + Pyridoxal phosphate + L-Glutamate + Phosphate  (cytosol_0)
   Genes: unknown gene

Genes: fig|1165092.3.peg.1430, fig|1165092.3.peg.2784, fig|1165092.3.peg.1721, fig|1165092.3.peg.198, RefSeq.1165092.3.ALYD01000069.CDS.1.1460.rev, RefSeq.1165092.3.ALYD01000031.CDS.12748.13830.rev, fig|1165092.3.peg.2296